One subsystem of genome-scale metabolic model for Pseudomonas aeruginosa PAO1 (medeirosfilho1/Integration-paeruginosa), a genome-scale metabolic model of Pseudomonas aeruginosa PAO1: 87 reactions and 54 genes (part 7 of 10).

(continued) and PA2767 and foaB and PA5188) or (PA2550 and PA2767 and faoA and PA3454) or (PA2550 and PA2767 and PA3454 and PA5188) or (PA2550 and PA2841 and PA2940 and faoA) or (PA2550 and PA2841 and PA2940 and PA5188) or (PA2550 and PA2841 and foaB and faoA) or (PA2550 and PA2841 and foaB and PA5188) or (PA2550 and PA2841 and faoA and PA3454) or (PA2550 and PA2841 and PA3454 and PA5188) or (PA2550 and PA2940 and faoA) and PA3426 or (PA2550 and PA2940 and faoA) and PA4330 or (PA2550 and PA2940 and faoA) and PA5188 or (PA2550 and PA2940 and PA3426 and PA5188) or (PA2550 and PA2940 and PA4330 and PA5188) or (PA2550 and foaB and faoA) and PA3426 or (PA2550 and foaB and faoA) and PA4330 or (PA2550 and foaB and faoA) and PA5188 or (PA2550 and foaB and PA3426 and PA5188) or (PA2550 and foaB and PA4330 and PA5188) or (PA2550 and faoA and PA3426 and PA3454) or (PA2550 and faoA and PA3454) and PA4330 or (PA2550 and faoA and PA3454) and PA5188 or (PA2550 and PA3426 and PA3454 and PA5188) or (PA2550 and PA3454 and PA4330 and PA5188) or PA2767 and (PA2815 and PA2940 and faoA) or (PA2767 and PA2815 and PA2940 and PA5188) or PA2767 and (PA2815 and foaB and faoA) or (PA2767 and PA2815 and foaB and PA5188) or PA2767 and (PA2815 and faoA and PA3454) or (PA2767 and PA2815 and PA3454 and PA5188) or PA2767 and (PA2940 and faoA and PA4435) or PA2767 and (PA2940 and faoA and PA4994) or (PA2767 and PA2940 and PA4435 and PA5188) or (PA2767 and PA2940 and PA4994 and PA5188) or PA2767 and (foaB and faoA and PA4435) or PA2767 and (foaB and faoA and PA4994) or (PA2767 and foaB and PA4435 and PA5188) or (PA2767 and foaB and PA4994 and PA5188) or PA2767 and (faoA and PA3454 and PA4435) or PA2767 and (faoA and PA3454 and PA4994) or (PA2767 and PA3454 and PA4435 and PA5188) or (PA2767 and PA3454 and PA4994 and PA5188) or (PA2815 and PA2841 and PA2940 and faoA) or (PA2815 and PA2841 and PA2940 and PA5188) or (PA2815 and PA2841 and foaB and faoA) or (PA2815 and PA2841 and foaB and PA5188) or (PA2815 and PA2841 and faoA and PA3454) or (PA2815 and PA2841 and PA3454 and PA5188) or (PA2815 and PA2940 and faoA) and PA3426 or (PA2815 and PA2940 and faoA) and PA4330 or (PA2815 and PA2940 and faoA) and PA5188 or (PA2815 and PA2940 and PA3426 and PA5188) or (PA2815 and PA2940 and PA4330 and PA5188) or (PA2815 and foaB and faoA) and PA3426 or (PA2815 and foaB and faoA) and PA4330 or (PA2815 and foaB and faoA) and PA5188 or (PA2815 and foaB and PA3426 and PA5188) or (PA2815 and foaB and PA4330 and PA5188) or (PA2815 and faoA and PA3426 and PA3454) or (PA2815 and faoA and PA3454) and PA4330 or (PA2815 and faoA and PA3454) and PA5188 or (PA2815 and PA3426 and PA3454 and PA5188) or (PA2815 and PA3454 and PA4330 and PA5188) or PA2841 and (PA2940 and faoA and PA4435) or PA2841 and (PA2940 and faoA and PA4994) or (PA2841 and PA2940 and PA4435 and PA5188) or (PA2841 and PA2940 and PA4994 and PA5188) or PA2841 and (foaB and faoA and PA4435) or PA2841 and (foaB and faoA and PA4994) or (PA2841 and foaB and PA4435 and PA5188) or (PA2841 and foaB and PA4994 and PA5188) or PA2841 and (faoA and PA3454 and PA4435) or PA2841 and (faoA and PA3454 and PA4994) or (PA2841 and PA3454 and PA4435 and PA5188) or (PA2841 and PA3454 and PA4994 and PA5188) or (PA2940 and faoA and PA3426 and PA4435) or (PA2940 and faoA and PA3426 and PA4994) or (PA2940 and faoA and PA4330 and PA4435) or (PA2940 and faoA and PA4330 and PA4994) or (PA2940 and faoA and PA4435) and PA5188 or (PA2940 and faoA and PA4994) and PA5188 or (PA2940 and PA3426 and PA4435 and PA5188) or (PA2940 and PA3426 and PA4994 and PA5188) or (PA2940 and PA4330 and PA4435 and PA5188) or (PA2940 and PA4330 and PA4994 and PA5188) or (foaB and faoA and PA3426 and PA4435) or (foaB and faoA and PA3426 and PA4994) or (foaB and faoA and PA4330 and PA4435) or (foaB and faoA and PA4330 and PA4994) or (foaB and faoA and PA4435) and PA5188 or (foaB and faoA and PA4994) and PA5188 or (foaB and PA3426 and PA4435 and PA5188) or (foaB and PA3426 and PA4994 and PA5188) or (foaB and PA4330 and PA4435 and PA5188) or (foaB and PA4330 and PA4994 and PA5188) or (faoA and PA3426 and PA3454 and PA4435) or (faoA and PA3426 and PA3454 and PA4994) or (faoA and PA3454 and PA4330 and PA4435) or (faoA and PA3454 and PA4330 and PA4994) or (faoA and PA3454 and PA4435) and PA5188 or (faoA and PA3454 and PA4994) and PA5188 or (PA3426 and PA3454 and PA4435 and PA5188) or (PA3426 and PA3454 and PA4994 and PA5188) or (PA3454 and PA4330 and PA4435 and PA5188) or (PA3454 and PA4330 and PA4994 and PA5188)
   Note: PROTEIN_ASSOCIATION: (PA0879 or PA1187 or PA1535 or PA2550 or PA4435 or PA4994 or PA2815) and (PA0744 or PA0745 or PA1021 or PA1240 or PA1629 or PA1737 or PA1748 or PA1821 or PA2767 or PA2841 or FaoA or PA3426 or PA4330) and (PA1737 or FaoA or PA5188) and (PA2940 or FoaB or PA3454)
PROTEIN_CLASS: 2.3.1.16|1.1.1.35|4.2.1.17|1.3.8.7|1.3.99.-
SOURCE: Curation
DGR: null
DGR_ERROR: null
KEGG: null
METACYC: null
BIGG: null
IMO1056: null
KEGG_PATHWAY: null
METACYC_PATHWAY: null
MODELSEED_PATHWAY: null
REFERENCES: null

79. 7E-Tetradecenoyl-CoA degradation via beta oxidation
   2 H2O + 2 NAD + 2 CoA + 2 FAD + Tetradecanoyl-7-enoyl-CoA => 2 NADH + 2 Acetyl-CoA + 2 H+ + 2 FADH2 + Cis-3-Enoyl-decanoyl-CoA  (cytosol)
   Genes: (PA0879 and PA1737 and PA2940) or (PA0879 and PA1737 and foaB) or (PA0879 and PA1737 and PA3454) or (PA0879 and PA2940 and faoA) or (PA0879 and foaB and faoA) or (PA0879 and faoA and PA3454) or (PA1187 and PA1737 and PA2940) or (PA1187 and PA1737 and foaB) or (PA1187 and PA1737 and PA3454) or (PA1187 and PA2940 and faoA) or (PA1187 and foaB and faoA) or (PA1187 and faoA and PA3454) or (PA1535 and PA1737 and PA2940) or (PA1535 and PA1737 and foaB) or (PA1535 and PA1737 and PA3454) or (PA1535 and PA2940 and faoA) or (PA1535 and foaB and faoA) or (PA1535 and faoA and PA3454) or (PA1737 and PA2550 and PA2940) or (PA1737 and PA2550 and foaB) or (PA1737 and PA2550 and PA3454) or (PA1737 and PA2815 and PA2940) or (PA1737 and PA2815 and foaB) or (PA1737 and PA2815 and PA3454) or (PA1737 and PA2940 and PA4435) or (PA1737 and PA2940 and PA4994) or (PA1737 and foaB and PA4435) or (PA1737 and foaB and PA4994) or (PA1737 and PA3454 and PA4435) or (PA1737 and PA3454 and PA4994) or (PA2550 and PA2940 and faoA) or (PA2550 and foaB and faoA) or (PA2550 and faoA and PA3454) or (PA2815 and PA2940 and faoA) or (PA2815 and foaB and faoA) or (PA2815 and faoA and PA3454) or (PA2940 and faoA and PA4435) or (PA2940 and faoA and PA4994) or (foaB and faoA and PA4435) or (foaB and faoA and PA4994) or (faoA and PA3454 and PA4435) or (faoA and PA3454 and PA4994) or PA0744 and (PA0879 and PA1737 and PA2940) or PA0744 and (PA0879 and PA1737 and foaB) or PA0744 and (PA0879 and PA1737 and PA3454) or PA0744 and (PA0879 and PA2940 and faoA) or (PA0744 and PA0879 and PA2940 and PA5188) or PA0744 and (PA0879 and foaB and faoA) or (PA0744 and PA0879 and foaB and PA5188) or PA0744 and (PA0879 and faoA and PA3454) or (PA0744 and PA0879 and PA3454 and PA5188) or PA0744 and (PA1187 and PA1737 and PA2940) or PA0744 and (PA1187 and PA1737 and foaB) or PA0744 and (PA1187 and PA1737 and PA3454) or PA0744 and (PA1187 and PA2940 and faoA) or (PA0744 and PA1187 and PA2940 and PA5188) or PA0744 and (PA1187 and foaB and faoA) or (PA0744 and PA1187 and foaB and PA5188) or PA0744 and (PA1187 and faoA and PA3454) or (PA0744 and PA1187 and PA3454 and PA5188) or PA0744 and (PA1535 and PA1737 and PA2940) or PA0744 and (PA1535 and PA1737 and foaB) or PA0744 and (PA1535 and PA1737 and PA3454) or PA0744 and (PA1535 and PA2940 and faoA) or (PA0744 and PA1535 and PA2940 and PA5188) or PA0744 and (PA1535 and foaB and faoA) or (PA0744 and PA1535 and foaB and PA5188) or PA0744 and (PA1535 and faoA and PA3454) or (PA0744 and PA1535 and PA3454 and PA5188) or PA0744 and (PA1737 and PA2550 and PA2940) or PA0744 and (PA1737 and PA2550 and foaB) or PA0744 and (PA1737 and PA2550 and PA3454) or PA0744 and (PA1737 and PA2815 and PA2940) or PA0744 and (PA1737 and PA2815 and foaB) or PA0744 and (PA1737 and PA2815 and PA3454) or PA0744 and (PA1737 and PA2940 and PA4435) or PA0744 and (PA1737 and PA2940 and PA4994) or PA0744 and (PA1737 and foaB and PA4435) or PA0744 and (PA1737 and foaB and PA4994) or PA0744 and (PA1737 and PA3454 and PA4435) or PA0744 and (PA1737 and PA3454 and PA4994) or PA0744 and (PA2550 and PA2940 and faoA) or (PA0744 and PA2550 and PA2940 and PA5188) or PA0744 and (PA2550 and foaB and faoA) or (PA0744 and PA2550 and foaB and PA5188) or PA0744 and (PA2550 and faoA and PA3454) or (PA0744 and PA2550 and PA3454 and PA5188) or PA0744 and (PA2815 and PA2940 and faoA) or (PA0744 and PA2815 and PA2940 and PA5188) or PA0744 and (PA2815 and foaB and faoA) or (PA0744 and PA2815 and foaB and PA5188) or PA0744 and (PA2815 and faoA and PA3454) or (PA0744 and PA2815 and PA3454 and PA5188) or PA0744 and (PA2940 and faoA and PA4435) or PA0744 and (PA2940 and faoA and PA4994) or (PA0744 and PA2940 and PA4435 and PA5188) or (PA0744 and PA2940 and PA4994 and PA5188) or PA0744 and (foaB and faoA and PA4435) or PA0744 and (foaB and faoA and PA4994) or (PA0744 and foaB and PA4435 and PA5188) or (PA0744 and foaB and PA4994 and PA5188) or PA0744 and (faoA and PA3454 and PA4435) or PA0744 and (faoA and PA3454 and PA4994) or (PA0744 and PA3454 and PA4435 and PA5188) or (PA0744 and PA3454 and PA4994 and PA5188) or PA0745 and (PA0879 and PA1737 and PA2940) or PA0745 and (PA0879 and PA1737 and foaB) or PA0745 and (PA0879 and PA1737 and PA3454) or PA0745 and (PA0879 and PA2940 and faoA) or (PA0745 and PA0879 and PA2940 and PA5188) or PA0745 and (PA0879 and foaB and faoA) or (PA0745 and PA0879 and foaB and PA5188) or PA0745 and (PA0879 and faoA and PA3454) or (PA0745 and PA0879 and PA3454 and PA5188) or PA0745 and (PA1187 and PA1737 and PA2940) or PA0745 and (PA1187 and PA1737 and foaB) or PA0745 and (PA1187 and PA1737 and PA3454) or PA0745 and (PA1187 and PA2940 and faoA) or (PA0745 and PA1187 and PA2940 and PA5188) or PA0745 and (PA1187 and foaB and faoA) or (PA0745 and PA1187 and foaB and PA5188) or PA0745 and (PA1187 and faoA and PA3454) or (PA0745 and PA1187 and PA3454 and PA5188) or PA0745 and (PA1535 and PA1737 and PA2940) or PA0745 and (PA1535 and PA1737 and foaB) or PA0745 and (PA1535 and PA1737 and PA3454) or PA0745 and (PA1535 and PA2940 and faoA) or (PA0745 and PA1535 and PA2940 and PA5188) or PA0745 and (PA1535 and foaB and faoA) or (PA0745 and PA1535 and foaB and PA5188) or PA0745 and (PA1535 and faoA and PA3454) or (PA0745 and PA1535 and PA3454 and PA5188) or PA0745 and (PA1737 and PA2550 and PA2940) or PA0745 and (PA1737 and PA2550 and foaB) or PA0745 and (PA1737 and PA2550 and PA3454) or PA0745 and (PA1737 and PA2815 and PA2940) or PA0745 and (PA1737 and PA2815 and foaB) or PA0745 and (PA1737 and PA2815 and PA3454) or PA0745 and (PA1737 and PA2940 and PA4435) or PA0745 and (PA1737 and PA2940 and PA4994) or PA0745 and (PA1737 and foaB and PA4435) or PA0745 and (PA1737 and foaB and PA4994) or PA0745 and (PA1737 and PA3454 and PA4435) or PA0745 and (PA1737 and PA3454 and PA4994) or PA0745 and (PA2550 and PA2940 and faoA) or (PA0745 and PA2550 and PA2940 and PA5188) or PA0745 and (PA2550 and foaB and faoA) or (PA0745 and PA2550 and foaB and PA5188) or PA0745 and (PA2550 and faoA and PA3454) or (PA0745 and PA2550 and PA3454 and PA5188) or PA0745 and (PA2815 and PA2940 and faoA) or (PA0745 and PA2815 and PA2940 and PA5188) or PA0745 and (PA2815 and foaB and faoA) or (PA0745 and PA2815 and foaB and PA5188) or PA0745 and (PA2815 and faoA and PA3454) or (PA0745 and PA2815 and PA3454 and PA5188) or PA0745 and (PA2940 and faoA and PA4435) or PA0745 and (PA2940 and faoA and PA4994) or (PA0745 and PA2940 and PA4435 and PA5188) or (PA0745 and PA2940 and PA4994 and PA5188) or PA0745 and (foaB and faoA and PA4435) or PA0745 and (foaB and faoA and PA4994) or (PA0745 and foaB and PA4435 and PA5188) or (PA0745 and foaB and PA4994 and PA5188) or PA0745 and (faoA and PA3454 and PA4435) or PA0745 and (faoA and PA3454 and PA4994) or (PA0745 and PA3454 and PA4435 and PA5188) or (PA0745 and PA3454 and PA4994 and PA5188) or (PA0879 and PA1021 and PA1737 and PA2940) or (PA0879 and PA1021 and PA1737 and foaB) or (PA0879 and PA1021 and PA1737 and PA3454) or (PA0879 and PA1021 and PA2940 and faoA) or (PA0879 and PA1021 and PA2940 and PA5188) or (PA0879 and PA1021 and foaB and faoA) or (PA0879 and PA1021 and foaB and PA5188) or (PA0879 and PA1021 and faoA and PA3454) or (PA0879 and PA1021 and PA3454 and PA5188) or (PA0879 and PA1240 and PA1737 and PA2940) or (PA0879 and PA1240 and PA1737 and foaB) or (PA0879 and PA1240 and PA1737 and PA3454) or (PA0879 and PA1240 and PA2940 and faoA) or (PA0879 and PA1240 and PA2940 and PA5188) or (PA0879 and PA1240 and foaB and faoA) or (PA0879 and PA1240 and foaB and PA5188) or (PA0879 and PA1240 and faoA and PA3454) or (PA0879 and PA1240 and PA3454 and PA5188) or (PA0879 and PA1629 and PA1737 and PA2940) or (PA0879 and PA1629 and PA1737 and foaB) or (PA0879 and PA1629 and PA1737 and PA3454) or (PA0879 and PA1629 and PA2940 and faoA) or (PA0879 and PA1629 and PA2940 and PA5188) or (PA0879 and PA1629 and foaB and faoA) or (PA0879 and PA1629 and foaB and PA5188) or (PA0879 and PA1629 and faoA and PA3454) or (PA0879 and PA1629 and PA3454 and PA5188) or (PA0879 and PA1737 and PA1748 and PA2940) or (PA0879 and PA1737 and PA1748 and foaB) or (PA0879 and PA1737 and PA1748 and PA3454) or (PA0879 and PA1737 and PA1821 and PA2940) or (PA0879 and PA1737 and PA1821 and foaB) or (PA0879 and PA1737 and PA1821 and PA3454) or (PA0879 and PA1737 and PA2767 and PA2940) or (PA0879 and PA1737 and PA2767 and foaB) or (PA0879 and PA1737 and PA2767 and PA3454) or (PA0879 and PA1737 and PA2841 and PA2940) or (PA0879 and PA1737 and PA2841 and foaB) or (PA0879 and PA1737 and PA2841 and PA3454) or (PA0879 and PA1737 and PA2940) and faoA or (PA0879 and PA1737 and PA2940) and PA3426 or (PA0879 and PA1737 and PA2940) and PA4330 or (PA0879 and PA1737 and PA2940) and PA5188 or (PA0879 and PA1737 and foaB) and faoA or (PA0879 and PA1737 and foaB) and PA3426 or (PA0879 and PA1737 and foaB) and PA4330 or (PA0879 and PA1737 and foaB) and PA5188 or (PA0879 and PA1737 and faoA and PA3454) or (PA0879 and PA1737 and PA3426 and PA3454) or (PA0879 and PA1737 and PA3454) and PA4330 or (PA0879 and PA1737 and PA3454) and PA5188 or (PA0879 and PA1748 and PA2940 and faoA) or (PA0879 and PA1748 and PA2940 and PA5188) or (PA0879 and PA1748 and foaB and faoA) or (PA0879 and PA1748 and foaB and PA5188) or (PA0879 and PA1748 and faoA and PA3454) or (PA0879 and PA1748 and PA3454 and PA5188) or (PA0879 and PA1821 and PA2940 and faoA) or (PA0879 and PA1821 and PA2940 and PA5188) or (PA0879 and PA1821 and foaB and faoA) or (PA0879 and PA1821 and foaB and PA5188) or (PA0879 and PA1821 and faoA and PA3454) or (PA0879 and PA1821 and PA3454 and PA5188) or (PA0879 and PA2767 and PA2940 and faoA) or (PA0879 and PA2767 and PA2940 and PA5188) or (PA0879 and PA2767 and foaB and faoA) or (PA0879 and PA2767 and foaB and PA5188) or (PA0879 and PA2767 and faoA and PA3454) or (PA0879 and PA2767 and PA3454 and PA5188) or (PA0879 and PA2841 and PA2940 and faoA) or (PA0879 and PA2841 and PA2940 and PA5188) or (PA0879 and PA2841 and foaB and faoA) or (PA0879 and PA2841 and foaB and PA5188) or (PA0879 and PA2841 and faoA and PA3454) or (PA0879 and PA2841 and PA3454 and PA5188) or (PA0879 and PA2940 and faoA) and PA3426 or (PA0879 and PA2940 and faoA) and PA4330 or (PA0879 and PA2940 and faoA) and PA5188 or (PA0879 and PA2940 and PA3426 and PA5188) or (PA0879 and PA2940 and PA4330 and PA5188) or (PA0879 and foaB and faoA) and PA3426 or (PA0879 and foaB and faoA) and PA4330 or (PA0879 and foaB and faoA) and PA5188 or (PA0879 and foaB and PA3426 and PA5188) or (PA0879 and foaB and PA4330 and PA5188) or (PA0879 and faoA and PA3426 and PA3454) or (PA0879 and faoA and PA3454) and PA4330 or (PA0879 and faoA and PA3454) and PA5188 or (PA0879 and PA3426 and PA3454 and PA5188) or (PA0879 and PA3454 and PA4330 and PA5188) or PA1021 and (PA1187 and PA1737 and PA2940) or PA1021 and (PA1187 and PA1737 and foaB) or PA1021 and (PA1187 and PA1737 and PA3454) or PA1021 and (PA1187 and PA2940 and faoA) or (PA1021 and PA1187 and PA2940 and PA5188) or PA1021 and (PA1187 and foaB and faoA) or (PA1021 and PA1187 and foaB and PA5188) or PA1021 and (PA1187 and faoA and PA3454) or (PA1021 and PA1187 and PA3454 and PA5188) or PA1021 and (PA1535 and PA1737 and PA2940) or PA1021 and (PA1535 and PA1737 and foaB) or PA1021 and (PA1535 and PA1737 and PA3454) or PA1021 and (PA1535 and PA2940 and faoA) or (PA1021 and PA1535 and PA2940 and PA5188) or PA1021 and (PA1535 and foaB and faoA) or (PA1021 and PA1535 and foaB and PA5188) or PA1021 and (PA1535 and faoA and PA3454) or (PA1021 and PA1535 and PA3454 and PA5188) or PA1021 and (PA1737 and PA2550 and PA2940) or PA1021 and (PA1737 and PA2550 and foaB) or PA1021 and (PA1737 and PA2550 and PA3454) or PA1021 and (PA1737 and PA2815 and PA2940) or PA1021 and (PA1737 and PA2815 and foaB) or PA1021 and (PA1737 and PA2815 and PA3454) or PA1021 and (PA1737 and PA2940 and PA4435) or PA1021 and (PA1737 and PA2940 and PA4994) or PA1021 and (PA1737 and foaB and PA4435) or PA1021 and (PA1737 and foaB and PA4994) or PA1021 and (PA1737 and PA3454 and PA4435) or PA1021 and (PA1737 and PA3454 and PA4994) or PA1021 and (PA2550 and PA2940 and faoA) or (PA1021 and PA2550 and PA2940 and PA5188) or PA1021 and (PA2550 and foaB and faoA) or (PA1021 and PA2550 and foaB and PA5188) or PA1021 and (PA2550 and faoA and PA3454) or (PA1021 and PA2550 and PA3454 and PA5188) or PA1021 and (PA2815 and PA2940 and faoA) or (PA1021 and PA2815 and PA2940 and PA5188) or PA1021 and (PA2815 and foaB and faoA) or (PA1021 and PA2815 and foaB and PA5188) or PA1021 and (PA2815 and faoA and PA3454) or (PA1021 and PA2815 and PA3454 and PA5188) or PA1021 and (PA2940 and faoA and PA4435) or PA1021 and (PA2940 and faoA and PA4994) or (PA1021 and PA2940 and PA4435 and PA5188) or (PA1021 and PA2940 and PA4994 and PA5188) or PA1021 and (foaB and faoA and PA4435) or PA1021 and (foaB and faoA and PA4994) or (PA1021 and foaB and PA4435 and PA5188) or (PA1021 and foaB and PA4994 and PA5188) or PA1021 and (faoA and PA3454 and PA4435) or PA1021 and (faoA and PA3454 and PA4994) or (PA1021 and PA3454 and PA4435 and PA5188) or (PA1021 and PA3454 and PA4994 and PA5188) or (PA1187 and PA1240 and PA1737 and PA2940) or (PA1187 and PA1240 and PA1737 and foaB) or (PA1187 and PA1240 and PA1737 and PA3454) or (PA1187 and PA1240 and PA2940 and faoA) or (PA1187 and PA1240 and PA2940 and PA5188) or (PA1187 and PA1240 and foaB and faoA) or (PA1187 and PA1240 and foaB and PA5188) or (PA1187 and PA1240 and faoA and PA3454) or (PA1187 and PA1240 and PA3454 and PA5188) or (PA1187 and PA1629 and PA1737 and PA2940) or (PA1187 and PA1629 and PA1737 and foaB) or (PA1187 and PA1629 and PA1737 and PA3454) or (PA1187 and PA1629 and PA2940 and faoA) or (PA1187 and PA1629 and PA2940 and PA5188) or (PA1187 and PA1629 and foaB and faoA) or (PA1187 and PA1629 and foaB and PA5188) or (PA1187 and PA1629 and faoA and PA3454) or (PA1187 and PA1629 and PA3454 and PA5188) or (PA1187 and PA1737 and PA1748 and PA2940) or (PA1187 and PA1737 and PA1748 and foaB) or (PA1187 and PA1737 and PA1748 and PA3454) or (PA1187 and PA1737 and PA1821 and PA2940) or (PA1187 and PA1737 and PA1821 and foaB) or (PA1187 and PA1737 and PA1821 and PA3454) or (PA1187 and PA1737 and PA2767 and PA2940) or (PA1187 and PA1737 and PA2767 and foaB) or (PA1187 and PA1737 and PA2767 and PA3454) or (PA1187 and PA1737 and PA2841 and PA2940) or (PA1187 and PA1737 and PA2841 and foaB) or (PA1187 and PA1737 and PA2841 and PA3454) or (PA1187 and PA1737 and PA2940) and faoA or (PA1187 and PA1737 and PA2940) and PA3426 or (PA1187 and PA1737 and PA2940) and PA4330 or (PA1187 and PA1737 and PA2940) and PA5188 or (PA1187 and PA1737 and foaB) and faoA or (PA1187 and PA1737 and foaB) and PA3426 or (PA1187 and PA1737 and foaB) and PA4330 or (PA1187 and PA1737 and foaB) and PA5188 or (PA1187 and PA1737 and faoA and PA3454) or (PA1187 and PA1737 and PA3426 and PA3454) or (PA1187 and PA1737 and PA3454) and PA4330 or (PA1187 and PA1737 and PA3454) and PA5188 or (PA1187 and PA1748 and PA2940 and faoA) or (PA1187 and PA1748 and PA2940 and PA5188) or (PA1187 and PA1748 and foaB and faoA) or (PA1187 and PA1748 and foaB and PA5188) or (PA1187 and PA1748 and faoA and PA3454) or (PA1187 and PA1748 and PA3454 and PA5188) or (PA1187 and PA1821 and PA2940 and faoA) or (PA1187 and PA1821 and PA2940 and PA5188) or (PA1187 and PA1821 and foaB and faoA) or (PA1187 and PA1821 and foaB and PA5188) or (PA1187 and PA1821 and faoA and PA3454) or (PA1187 and PA1821 and PA3454 and PA5188) or (PA1187 and PA2767 and PA2940 and faoA) or (PA1187 and PA2767 and PA2940 and PA5188) or (PA1187 and PA2767 and foaB and faoA) or (PA1187 and PA2767 and foaB and PA5188) or (PA1187 and PA2767 and faoA and PA3454) or (PA1187 and PA2767 and PA3454 and PA5188) or (PA1187 and PA2841 and PA2940 and faoA) or (PA1187 and PA2841 and PA2940 and PA5188) or (PA1187 and PA2841 and foaB and faoA) or (PA1187 and PA2841 and foaB and PA5188) or (PA1187 and PA2841 and faoA and PA3454) or (PA1187 and PA2841 and PA3454 and PA5188) or (PA1187 and PA2940 and faoA) and PA3426 or (PA1187 and PA2940 and faoA) and PA4330 or (PA1187 and PA2940 and faoA) and PA5188 or (PA1187 and PA2940 and PA3426 and PA5188) or (PA1187 and PA2940 and PA4330 and PA5188) or (PA1187 and foaB and faoA) and PA3426 or (PA1187 and foaB and faoA) and PA4330 or (PA1187 and foaB and faoA) and PA5188 or (PA1187 and foaB and PA3426 and PA5188) or (PA1187 and foaB and PA4330 and PA5188) or (PA1187 and faoA and PA3426 and PA3454) or (PA1187 and faoA and PA3454) and PA4330 or (PA1187 and faoA and PA3454) and PA5188 or (PA1187 and PA3426 and PA3454 and PA5188) or (PA1187 and PA3454 and PA4330 and PA5188) or PA1240 and (PA1535 and PA1737 and PA2940) or PA1240 and (PA1535 and PA1737 and foaB) or PA1240 and (PA1535 and PA1737 and PA3454) or PA1240 and (PA1535 and PA2940 and faoA) or (PA1240 and PA1535 and PA2940 and PA5188) or PA1240 and (PA1535 and foaB and faoA) or (PA1240 and PA1535 and foaB and PA5188) or PA1240 and (PA1535 and faoA and PA3454) or (PA1240 and PA1535 and PA3454 and PA5188) or PA1240 and (PA1737 and PA2550 and PA2940) or PA1240 and (PA1737 and PA2550 and foaB) or PA1240 and (PA1737 and PA2550 and PA3454) or PA1240 and (PA1737 and PA2815 and PA2940) or PA1240 and (PA1737 and PA2815 and foaB) or PA1240 and (PA1737 and PA2815 and PA3454) or PA1240 and (PA1737 and PA2940 and PA4435) or PA1240 and (PA1737 and PA2940 and PA4994) or PA1240 and (PA1737 and foaB and PA4435) or PA1240 and (PA1737 and foaB and PA4994) or PA1240 and (PA1737 and PA3454 and PA4435) or PA1240 and (PA1737 and PA3454 and PA4994) or PA1240 and (PA2550 and PA2940 and faoA) or (PA1240 and PA2550 and PA2940 and PA5188) or PA1240 and (PA2550 and foaB and faoA) or (PA1240 and PA2550 and foaB and PA5188) or PA1240 and (PA2550 and faoA and PA3454) or (PA1240 and PA2550 and PA3454 and PA5188) or PA1240 and (PA2815 and PA2940 and faoA) or (PA1240 and PA2815 and PA2940 and PA5188) or PA1240 and (PA2815 and foaB and faoA) or (PA1240 and PA2815 and foaB and PA5188) or PA1240 and (PA2815 and faoA and PA3454) or (PA1240 and PA2815 and PA3454 and PA5188) or PA1240 and (PA2940 and faoA and PA4435) or PA1240 and (PA2940 and faoA and PA4994) or (PA1240 and PA2940 and PA4435 and PA5188) or (PA1240 and PA2940 and PA4994 and PA5188) or PA1240 and (foaB and faoA and PA4435) or PA1240 and (foaB and faoA and PA4994) or (PA1240 and foaB and PA4435 and PA5188) or (PA1240 and foaB and PA4994 and PA5188) or PA1240 and (faoA and PA3454 and PA4435) or PA1240 and (faoA and PA3454 and PA4994) or (PA1240 and PA3454 and PA4435 and PA5188) or (PA1240 and PA3454 and PA4994 and PA5188) or (PA1535 and PA1629 and PA1737 and PA2940) or (PA1535 and PA1629 and PA1737 and foaB) or (PA1535 and PA1629 and PA1737 and PA3454) or (PA1535 and PA1629 and PA2940 and faoA) or (PA1535 and PA1629 and PA2940 and PA5188) or (PA1535 and PA1629 and foaB and faoA) or (PA1535 and PA1629 and foaB and PA5188) or (PA1535 and PA1629 and faoA and PA3454) or (PA1535 and PA1629 and PA3454 and PA5188) or (PA1535 and PA1737 and PA1748 and PA2940) or (PA1535 and PA1737 and PA1748 and foaB) or (PA1535 and PA1737 and PA1748 and PA3454) or (PA1535 and PA1737 and PA1821 and PA2940) or (PA1535 and PA1737 and PA1821 and foaB) or (PA1535 and PA1737 and PA1821 and PA3454) or (PA1535 and PA1737 and PA2767 and PA2940) or (PA1535 and PA1737 and PA2767 and foaB) or (PA1535 and PA1737 and PA2767 and PA3454) or (PA1535 and PA1737 and PA2841 and PA2940) or (PA1535 and PA1737 and PA2841 and foaB) or (PA1535 and PA1737 and PA2841 and PA3454) or (PA1535 and PA1737 and PA2940) and faoA or (PA1535 and PA1737 and PA2940) and PA3426 or (PA1535 and PA1737 and PA2940) and PA4330 or (PA1535 and PA1737 and PA2940) and PA5188 or (PA1535 and PA1737 and foaB) and faoA or (PA1535 and PA1737 and foaB) and PA3426 or (PA1535 and PA1737 and foaB) and PA4330 or (PA1535 and PA1737 and foaB) and PA5188 or (PA1535 and PA1737 and faoA and PA3454) or (PA1535 and PA1737 and PA3426 and PA3454) or (PA1535 and PA1737 and PA3454) and PA4330 or (PA1535 and PA1737 and PA3454) and PA5188 or (PA1535 and PA1748 and PA2940 and faoA) or (PA1535 and PA1748 and PA2940 and PA5188) or (PA1535 and PA1748 and foaB and faoA) or (PA1535 and PA1748 and foaB and PA5188) or (PA1535 and PA1748 and faoA and PA3454) or (PA1535 and PA1748 and PA3454 and PA5188) or (PA1535 and PA1821 and PA2940 and faoA) or (PA1535 and PA1821 and PA2940 and PA5188) or (PA1535 and PA1821 and foaB and faoA) or (PA1535 and PA1821 and foaB and PA5188) or (PA1535 and PA1821 and faoA and PA3454) or (PA1535 and PA1821 and PA3454 and PA5188) or (PA1535 and PA2767 and PA2940 and faoA) or (PA1535 and PA2767 and PA2940 and PA5188) or (PA1535 and PA2767 and foaB and faoA) or (PA1535 and PA2767 and foaB and PA5188) or (PA1535 and PA2767 and faoA and PA3454) or (PA1535 and PA2767 and PA3454 and PA5188) or (PA1535 and PA2841 and PA2940 and faoA) or (PA1535 and PA2841 and PA2940 and PA5188) or (PA1535 and PA2841 and foaB and faoA) or (PA1535 and PA2841 and foaB and PA5188) or (PA1535 and PA2841 and faoA and PA3454) or (PA1535 and PA2841 and PA3454 and PA5188) or (PA1535 and PA2940 and faoA) and PA3426 or (PA1535 and PA2940 and faoA) and PA4330 or (PA1535 and PA2940 and faoA) and PA5188 or (PA1535 and PA2940 and PA3426 and PA5188) or (PA1535 and PA2940 and PA4330 and PA5188) or (PA1535 and foaB and faoA) and PA3426 or (PA1535 and foaB and faoA) and PA4330 or (PA1535 and foaB and faoA) and PA5188 or (PA1535 and foaB and PA3426 and PA5188) or (PA1535 and foaB and PA4330 and PA5188) or (PA1535 and faoA and PA3426 and PA3454) or (PA1535 and faoA and PA3454) and PA4330 or (PA1535 and faoA and PA3454) and PA5188 or (PA1535 and PA3426 and PA3454 and PA5188) or (PA1535 and PA3454 and PA4330 and PA5188) or PA1629 and (PA1737 and PA2550 and PA2940) or PA1629 and (PA1737 and PA2550 and foaB) or PA1629 and (PA1737 and PA2550 and PA3454) or PA1629 and (PA1737 and PA2815 and PA2940) or PA1629 and (PA1737 and PA2815 and foaB) or PA1629 and (PA1737 and PA2815 and PA3454) or PA1629 and (PA1737 and PA2940 and PA4435) or PA1629 and (PA1737 and PA2940 and PA4994) or PA1629 and (PA1737 and foaB and PA4435) or PA1629 and (PA1737 and foaB and PA4994) or PA1629 and (PA1737 and PA3454 and PA4435) or PA1629 and (PA1737 and PA3454 and PA4994) or PA1629 and (PA2550 and PA2940 and faoA) or (PA1629 and PA2550 and PA2940 and PA5188) or PA1629 and (PA2550 and foaB and faoA) or (PA1629 and PA2550 and foaB and PA5188) or PA1629 and (PA2550 and faoA and PA3454) or (PA1629 and PA2550 and PA3454 and PA5188) or PA1629 and (PA2815 and PA2940 and faoA) or (PA1629 and PA2815 and PA2940 and PA5188) or PA1629 and (PA2815 and foaB and faoA) or (PA1629 and PA2815 and foaB and PA5188) or PA1629 and (PA2815 and faoA and PA3454) or (PA1629 and PA2815 and PA3454 and PA5188) or PA1629 and (PA2940 and faoA and PA4435) or PA1629 and (PA2940 and faoA and PA4994) or (PA1629 and PA2940 and PA4435 and PA5188) or (PA1629 and PA2940 and PA4994 and PA5188) or PA1629 and (foaB and faoA and PA4435) or PA1629 and (foaB and faoA and PA4994) or (PA1629 and foaB and PA4435 and PA5188) or (PA1629 and foaB and PA4994 and PA5188) or PA1629 and (faoA and PA3454 and PA4435) or PA1629 and (faoA and PA3454 and PA4994) or (PA1629 and PA3454 and PA4435 and PA5188) or (PA1629 and PA3454 and PA4994 and PA5188) or (PA1737 and PA1748 and PA2550 and PA2940) or (PA1737 and PA1748 and PA2550 and foaB) or (PA1737 and PA1748 and PA2550 and PA3454) or (PA1737 and PA1748 and PA2815 and PA2940) or (PA1737 and PA1748 and PA2815 and foaB) or (PA1737 and PA1748 and PA2815 and PA3454) or (PA1737 and PA1748 and PA2940 and PA4435) or (PA1737 and PA1748 and PA2940 and PA4994) or (PA1737 and PA1748 and foaB and PA4435) or (PA1737 and PA1748 and foaB and PA4994) or (PA1737 and PA1748 and PA3454 and PA4435) or (PA1737 and PA1748 and PA3454 and PA4994) or (PA1737 and PA1821 and PA2550 and PA2940) or (PA1737 and PA1821 and PA2550 and foaB) or (PA1737 and PA1821 and PA2550 and PA3454) or (PA1737 and PA1821 and PA2815 and PA2940) or (PA1737 and PA1821 and PA2815 and foaB) or (PA1737 and PA1821 and PA2815 and PA3454) or (PA1737 and PA1821 and PA2940 and PA4435) or (PA1737 and PA1821 and PA2940 and PA4994) or (PA1737 and PA1821 and foaB and PA4435) or (PA1737 and PA1821 and foaB and PA4994) or (PA1737 and PA1821 and PA3454 and PA4435) or (PA1737 and PA1821 and PA3454 and PA4994) or (PA1737 and PA2550 and PA2767 and PA2940) or (PA1737 and PA2550 and PA2767 and foaB) or (PA1737 and PA2550 and PA2767 and PA3454) or (PA1737 and PA2550 and PA2841 and PA2940) or (PA1737 and PA2550 and PA2841 and foaB) or (PA1737 and PA2550 and PA2841 and PA3454) or (PA1737 and PA2550 and PA2940) and faoA or (PA1737 and PA2550 and PA2940) and PA3426 or (PA1737 and PA2550 and PA2940) and PA4330 or (PA1737 and PA2550 and PA2940) and PA5188 or (PA1737 and PA2550 and foaB) and faoA or (PA1737 and PA2550 and foaB) and PA3426 or (PA1737 and PA2550 and foaB) and PA4330 or (PA1737 and PA2550 and foaB) and PA5188 or PA1737 and (PA2550 and faoA and PA3454) or (PA1737 and PA2550 and PA3426 and PA3454) or (PA1737 and PA2550 and PA3454) and PA4330 or (PA1737 and PA2550 and PA3454) and PA5188 or (PA1737 and PA2767 and PA2815 and PA2940) or (PA1737 and PA2767 and PA2815 and foaB) or (PA1737 and PA2767 and PA2815 and PA3454) or (PA1737 and PA2767 and PA2940 and PA4435) or (PA1737 and PA2767 and PA2940 and PA4994) or (PA1737 and PA2767 and foaB and PA4435) or (PA1737 and PA2767 and foaB and PA4994) or (PA1737 and PA2767 and PA3454 and PA4435) or (PA1737 and PA2767 and PA3454 and PA4994) or (PA1737 and PA2815 and PA2841 and PA2940) or (PA1737 and PA2815 and PA2841 and foaB) or (PA1737 and PA2815 and PA2841 and PA3454) or (PA1737 and PA2815 and PA2940) and faoA or (PA1737 and PA2815 and PA2940) and PA3426 or (PA1737 and PA2815 and PA2940) and PA4330 or (PA1737 and PA2815 and PA2940) and PA5188 or (PA1737 and PA2815 and foaB) and faoA or (PA1737 and PA2815 and foaB) and PA3426 or (PA1737 and PA2815 and foaB) and PA4330 or (PA1737 and PA2815 and foaB) and PA5188 or PA1737 and (PA2815 and faoA and PA3454) or (PA1737 and PA2815 and PA3426 and PA3454) or (PA1737 and PA2815 and PA3454) and PA4330 or (PA1737 and PA2815 and PA3454) and PA5188 or (PA1737 and PA2841 and PA2940 and PA4435) or (PA1737 and PA2841 and PA2940 and PA4994) or (PA1737 and PA2841 and foaB and PA4435) or (PA1737 and PA2841 and foaB and PA4994) or (PA1737 and PA2841 and PA3454 and PA4435) or (PA1737 and PA2841 and PA3454 and PA4994) or PA1737 and (PA2940 and faoA and PA4435) or PA1737 and (PA2940 and faoA and PA4994) or (PA1737 and PA2940 and PA3426 and PA4435) or (PA1737 and PA2940 and PA3426 and PA4994) or (PA1737 and PA2940 and PA4330 and PA4435) or (PA1737 and PA2940 and PA4330 and PA4994) or (PA1737 and PA2940 and PA4435) and PA5188 or (PA1737 and PA2940 and PA4994) and PA5188 or PA1737 and (foaB and faoA and PA4435) or PA1737 and (foaB and faoA and PA4994) or (PA1737 and foaB and PA3426 and PA4435) or (PA1737 and foaB and PA3426 and PA4994) or (PA1737 and foaB and PA4330 and PA4435) or (PA1737 and foaB and PA4330 and PA4994) or (PA1737 and foaB and PA4435) and PA5188 or (PA1737 and foaB and PA4994) and PA5188 or PA1737 and (faoA and PA3454 and PA4435) or PA1737 and (faoA and PA3454 and PA4994) or (PA1737 and PA3426 and PA3454 and PA4435) or (PA1737 and PA3426 and PA3454 and PA4994) or (PA1737 and PA3454 and PA4330 and PA4435) or (PA1737 and PA3454 and PA4330 and PA4994) or (PA1737 and PA3454 and PA4435) and PA5188 or (PA1737 and PA3454 and PA4994) and PA5188 or PA1748 and (PA2550 and PA2940 and faoA) or (PA1748 and PA2550 and PA2940 and PA5188) or PA1748 and (PA2550 and foaB and faoA) or (PA1748 and PA2550 and foaB and PA5188) or PA1748 and (PA2550 and faoA and PA3454) or (PA1748 and PA2550 and PA3454 and PA5188) or PA1748 and (PA2815 and PA2940 and faoA) or (PA1748 and PA2815 and PA2940 and PA5188) or PA1748 and (PA2815 and foaB and faoA) or (PA1748 and PA2815 and foaB and PA5188) or PA1748 and (PA2815 and faoA and PA3454) or (PA1748 and PA2815 and PA3454 and PA5188) or PA1748 and (PA2940 and faoA and PA4435) or PA1748 and (PA2940 and faoA and PA4994) or (PA1748 and PA2940 and PA4435 and PA5188) or (PA1748 and PA2940 and PA4994 and PA5188) or PA1748 and (foaB and faoA and PA4435) or PA1748 and (foaB and faoA and PA4994) or (PA1748 and foaB and PA4435 and PA5188) or (PA1748 and foaB and PA4994 and PA5188) or PA1748 and (faoA and PA3454 and PA4435) or PA1748 and (faoA and PA3454 and PA4994) or (PA1748 and PA3454 and PA4435 and PA5188) or (PA1748 and PA3454 and PA4994 and PA5188) or PA1821 and (PA2550 and PA2940 and faoA) or (PA1821 and PA2550 and PA2940 and PA5188) or PA1821 and (PA2550 and foaB and faoA) or (PA1821 and PA2550 and foaB and PA5188) or PA1821 and (PA2550 and faoA and PA3454) or (PA1821 and PA2550 and PA3454 and PA5188) or PA1821 and (PA2815 and PA2940 and faoA) or (PA1821 and PA2815 and PA2940 and PA5188) or PA1821 and (PA2815 and foaB and faoA) or (PA1821 and PA2815 and foaB and PA5188) or PA1821 and (PA2815 and faoA and PA3454) or (PA1821 and PA2815 and PA3454 and PA5188) or PA1821 and (PA2940 and faoA and PA4435) or PA1821 and (PA2940 and faoA and PA4994) or (PA1821 and PA2940 and PA4435 and PA5188) or (PA1821 and PA2940 and PA4994 and PA5188) or PA1821 and (foaB and faoA and PA4435) or PA1821 and (foaB and faoA and PA4994) or (PA1821 and foaB and PA4435 and PA5188) or (PA1821 and foaB and PA4994 and PA5188) or PA1821 and (faoA and PA3454 and PA4435) or PA1821 and (faoA and PA3454 and PA4994) or (PA1821 and PA3454 and PA4435 and PA5188) or (PA1821 and PA3454 and PA4994 and PA5188) or (PA2550 and PA2767 and PA2940 and faoA) or (PA2550 and PA2767 and PA2940 and PA5188) or (PA2550 and PA2767 and foaB and faoA) or

Subsystem: Fatty acid degradation